L_lactis_3A (DriesClose/Validation-PaRMMoSaHN): pyruvate fermentation to isobutanol (engineered)
Organism: an organism or community that the file does not name
36 reactions and 13 genes.

reaction | equation | compartment | EC | gene rule | PMID
Ethanol:NAD+ oxidoreductase | NAD + Ethanol ⇌ H+ + NADH + Acetaldehyde | cytosol | 1.1.1.1 | EABAIN_11850 | -
Glycerol:NAD+ oxidoreductase | NAD + Glycerol ⇌ H+ + NADH + D-Glyceraldehyde | cytosol | 1.1.1.1 | EABAIN_01540 or EABAIN_01890 or EABAIN_10490 or EABAIN_11850 | -
Retinol:NAD+ oxidoreductase | NAD + Retinol ⇌ H+ + NADH + Retinal | cytosol | 1.1.1.1 | EABAIN_00310 or EABAIN_11850 | -
Propane-1,3-diol:NAD+ 1-oxidoreductase | H+ + NADH + Propanal ⇌ NAD + Optal | cytosol | 1.1.1.1 | EABAIN_11850 | -
Phenylethylalcohol:NAD+ oxidoreductase | NAD + 2-phenylethanol ⇌ H+ + NADH + alpha-Tolualdehyde | cytosol | 1.1.1.1 | EABAIN_11850 | -
4-Hydroxyphenylethanol:NAD+ oxidoreductase | NAD + Tyrosol ⇌ H+ + NADH + 4-Hydroxyphenylacetaldehyde | cytosol | 1.1.1.1 | EABAIN_11850 | -
rxn03282 | NAD + 5beta-Cholestane-3alpha,7alpha,26-triol ⇌ H+ + NADH + 3alpha,7alpha-Dihydroxy-5beta-cholestan-26-al | cytosol | 1.1.1.1 | EABAIN_11850 | -
3,4-Dihydroxyphenylethyleneglycol:NAD+ oxidoreductase | NAD + 3,4-Dihydroxyphenylethyleneglycol ⇌ H+ + NADH + 3,4-Dihydroxymandelaldehyde | cytosol | 1.1.1.1 | EABAIN_11850 | -
3-Methylbutanol:NAD(P) oxidoreductase | NAD + Isoamyl alcohol ⇌ H+ + NADH + 3-Methylbutanal | cytosol | 1.1.1.1 | EABAIN_11850 | -
1-hydroxymethylnaphthalene:NAD+ oxidoreductase | NAD + 1-Naphthalenemethanol ⇌ H+ + NADH + 1-Naphthaldehyde | cytosol | 1.1.1.1 | EABAIN_11850 | -
(2-naphthyl)methanol:NAD+ oxidoreductase | NAD + (2-Naphthyl)methanol ⇌ H+ + NADH + 2-Naphthaldehyde | cytosol | 1.1.1.1 | EABAIN_11850 | -
Trichloroethanol:NAD+ oxidoreductase | H+ + NADH + Chloral hydrate → H2O + NAD + Trichloroethanol | cytosol | 1.1.1.1 | EABAIN_11850 | -
alcophosphamide:NAD+ oxidoreductase | H+ + NADH + Aldophosphamide ⇌ NAD + Alcophosphamide | cytosol | 1.1.1.1 | EABAIN_11850 | -
2-phenyl-1,3-propanediol monocarbamate:NAD+ oxidoreductase | NAD + 2-Phenyl-1,3-propanediol monocarbamate ⇌ H+ + NADH + 3-Carbamoyl-2-phenylpropionaldehyde | cytosol | 1.1.1.1 | EABAIN_11850 | -
4-hydroxy-5-phenyltetrahydro-1,3-oxazin-2-one:NAD+ oxidoreductase | NAD + 4-Hydroxy-5-phenyltetrahydro-1,3-oxazin-2-one ⇌ H+ + NADH + 5-Phenyl-1,3-oxazinane-2,4-dione | cytosol | 1.1.1.1 | EABAIN_11850 | -
trans-3-Chloro-2-propene-1-ol:NAD+ oxidoreductase | NAD + trans-3-Chloro-2-propene-1-ol ⇌ H+ + NADH + 3-Chloroallyl aldehyde | cytosol | 1.1.1.1 | EABAIN_11850 | -
cis-3-Chloro-2-propene-1-ol:NAD+ oxidoreductase | NAD + cis-3-Chloro-2-propene-1-ol ⇌ H+ + NADH + cis-3-Chloroallyl aldehyde | cytosol | 1.1.1.1 | EABAIN_11850 | -
(R)-2,3-Dihydroxy-3-methylbutanoate:NADP+ oxidoreductase (isomerizing) | NADP + (2R)-2,3-dihydroxy-3-methylbutanoate ⇌ H+ + NADPH + (2S)-2-hydroxy-2-methyl-3-oxobutanoate | cytosol | 1.1.1.86, 1.1.1.89 | EABAIN_06485 | -
(S)-2-Acetolactate pyruvate-lyase (carboxylating) | TPP + (2S)-2-hydroxy-2-methyl-3-oxobutanoate ⇌ Pyruvate + 2-Hydroxyethyl-ThPP | cytosol | 2.2.1.6, 4.1.3.18 | (EABAIN_06315 or EABAIN_06475 or EABAIN_11345) and EABAIN_06480 | -
pyruvate:pyruvate acetaldehydetransferase (decarboxylating) | H+ + 2 Pyruvate → CO2 + ALCTT | cytosol | 2.2.1.6, 4.1.3.18 | (EABAIN_06315 or EABAIN_06475 or EABAIN_11345) and EABAIN_06480 | -
2-Acetolactate pyruvate-lyase (carboxylating) | ALCTT + TPP ⇌ Pyruvate + 2-Hydroxyethyl-ThPP | cytosol | 2.2.1.6, 4.1.3.18 | (EABAIN_06315 or EABAIN_06475 or EABAIN_11345) and EABAIN_06480 | -
pyruvate:thiamin diphosphate acetaldehydetransferase (decarboxylating) | H+ + Pyruvate + TPP → CO2 + 2-Hydroxyethyl-ThPP | cytosol | 2.2.1.6, 4.1.3.18 | EABAIN_00235 and (EABAIN_00240 or EABAIN_06480) and (EABAIN_06315 or EABAIN_06475 or EABAIN_11345) | -
(S)-2-Aceto-2-hydroxybutanoate pyruvate-lyase (carboxylating) | 2-Hydroxyethyl-ThPP + 2-Oxobutyrate ⇌ TPP + 2-Aceto-2-hydroxybutanoate | cytosol | 2.2.1.6, 4.1.3.18 | (EABAIN_06315 or EABAIN_06475 or EABAIN_11345) and EABAIN_06480 | -
(S)-2-Aceto-2-hydroxybutanoate:NADP+ oxidoreductase (isomerizing) | 2-Aceto-2-hydroxybutanoate ⇌ (R)-3-Hydroxy-3-methyl-2-oxopentanoate | cytosol | 1.1.1.86, 1.1.1.89 | EABAIN_06485 | -
(R)-2,3-Dihydroxy-3-methylpentanoate:NADP+ oxidoreductase (isomerizing) | NADP + 2,3-Dihydroxy-3-methylvalerate ⇌ H+ + NADPH + (R)-3-Hydroxy-3-methyl-2-oxopentanoate | cytosol | 1.1.1.86, 1.1.1.89 | EABAIN_06485 | -
ketol-acid reductoisomerase (2-Acetolactate) | H+ + NADPH + 2-Aceto-2-hydroxybutanoate ⇌ NADP + 2,3-Dihydroxy-3-methylvalerate | cytosol | 1.1.1.86, 1.1.1.89 | EABAIN_06485 | -
(R)-2,3-Dihydroxy-3-methylpentanoate hydro-lyase | 2,3-Dihydroxy-3-methylvalerate → H2O + 3MOP | cytosol | 4.2.1.9 | EABAIN_06470 | -
(3S)-3-Methyl-2-oxopentanoate carboxy-lyase | H+ + 3MOP → CO2 + 2-Methylbutanal | cytosol | 4.1.1.72 | - | -
dihydroxy-acid dehydratase (2,3-dihydroxy-3-methylpentanoate) | 2,3-Dihydroxy-3-methylvalerate → H2O + (R)-2-Oxo-3-methylpentanoate | cytosol | 4.2.1.9 | EABAIN_06470 | -
pyruvate:2-oxobutanoate acetaldehydetransferase (decarboxylating) | H+ + Pyruvate + 2-Oxobutyrate → CO2 + 2-Aceto-2-hydroxybutanoate | cytosol | 2.2.1.6, 4.1.3.18 | (EABAIN_06315 or EABAIN_06475 or EABAIN_11345) and EABAIN_06480 | -
pyruvate:pyruvate acetaldehydetransferase (decarboxylating) | H+ + 2 Pyruvate → CO2 + (2S)-2-hydroxy-2-methyl-3-oxobutanoate | cytosol | 2.2.1.6, 4.1.3.18 | (EABAIN_06315 or EABAIN_06475 or EABAIN_11345) and EABAIN_06480 | -
(S)-2-Acetolactate methylmutase | (2S)-2-hydroxy-2-methyl-3-oxobutanoate ⇌ 2-Oxo-3-hydroxyisovalerate | cytosol | 1.1.1.86, 1.1.1.89 | EABAIN_06485 | -
(R)-2,3-Dihydroxy-3-methylbutanoate:NADP+ oxidoreductase (isomerizing) | NADP + 2,3-Dihydroxy-isovalerate ⇌ H+ + NADPH + 2-Oxo-3-hydroxyisovalerate | cytosol | 1.1.1.86, 1.1.1.89 | EABAIN_06485 | -
2,3-Dihydroxy-3-methylbutanoate:NADP+ oxidoreductase (isomerizing) | H+ + ALCTT + NADPH → NADP + 2,3-Dihydroxy-isovalerate | cytosol | 1.1.1.86, 1.1.1.89 | EABAIN_06485 | -
2,3-Dihydroxy-3-methylbutanoate hydro-lyase | 2,3-Dihydroxy-isovalerate → H2O + 3-Methyl-2-oxobutanoate | cytosol | 4.2.1.9 | EABAIN_06470 | -
(R)-2,3-Dihydroxy-3-methylbutanoate hydro-lyase | (2R)-2,3-dihydroxy-3-methylbutanoate → H2O + 3-Methyl-2-oxobutanoate | cytosol | 4.2.1.9 | EABAIN_06470 | -